One subsystem of manualGapfilling (sysbiolux/ISB705MetabolicNetworkModeling), a genome-scale metabolic model of Arabidopsis thaliana: 5 reactions and 6 genes.

1. sulfate adenylyltransferase 3 / ATP-sulfurylase 3 (APS3)
   ATP_c + Sulfate_c → Adenylyl sulfate + Pyrophosphate_c  (unknownCompartment3)
   Genes: APS3 or APS4
   Note: GENE_LIST: AT4G14680 AT5G43780
Gene Name:
Enzyme Name: sulfate adenylyltransferase 3 / ATP-sulfurylase 3 (APS3)
EC: 2.7.7.4

2. Adenylyl sulfate kinase 1 (AKN1)
   ATP_c + Adenylyl sulfate → 3'-Phosphoadenylyl sulfate + ADP_c  (unknownCompartment3)
   Genes: APK4
   Note: GENE_LIST: AT5G67520
Gene Name:
Enzyme Name: Adenylyl sulfate kinase 1 (AKN1)
EC: 2.7.1.25

3. 3(2),5-bisphosphate nucleotidase
   3'-Phosphoadenylyl sulfate + H2O_c → Adenylyl sulfate + Orthophosphate_c  (unknownCompartment3)
   Genes: SAL1
   Note: GENE_LIST: AT5G63980
Gene Name:
Enzyme Name: 3(2),5-bisphosphate nucleotidase
EC: 3.1.3.57

4. serine O-acetyltransferase, putative
   Acetyl-CoA + L-Serine_c → CoA_c + O-Acetyl-L-serine  (unknownCompartment3)
   Genes: SERAT2;1 or SERAT1;1
   Note: GENE_LIST: AT1G55920 AT5G56760
Gene Name:
Enzyme Name: serine O-acetyltransferase, putative
EC: 2.3.1.30

5. pyridoxal-5'-phosphate-dependent enzyme, beta family protein
   Hydrogen sulfide_c + O-Acetyl-L-serine → Acetate_c + L-Cysteine  (unknownCompartment3)
   Note: GENE_LIST:
Gene Name:
Enzyme Name: pyridoxal-5'-phosphate-dependent enzyme, beta family protein
EC: 2.5.1.65

Genes: SAL1, APK4, APS3, APS4, SERAT2;1, SERAT1;1

Subsystem: Sulfur metabolism